Nicotinate and nicotinamide metabolism - Thermus thermophilus SG0.5JP17-16
KEGG pathway tts00760
Organism: Thermus thermophilus SG0.5JP17-16 (Prokaryotes > Bacteria > Deinococcota > Thermus)
Projected from a reference pathway through KEGG orthologs, so not all of it need apply to this organism.
Class: Metabolism > Metabolism of cofactors and vitamins

NAD biosynthesis, aspartate => quinolinate => NAD (module M00115, complete in this genome)
Step 1: L-Aspartate => Iminoaspartate. L-Aspartate + Oxygen <=> Iminoaspartate + Hydrogen peroxide (R00481, EC 1.4.3.16). Catalysed by L-aspartate oxidase: Ththe16_1001.
Step 2: Iminoaspartate => Quinolinate. Quinolinate + 2 H2O + Orthophosphate <=> Iminoaspartate + Glycerone phosphate (R04292, EC 2.5.1.72). Catalysed by quinolinate synthase: Ththe16_1002.
Step 3: Quinolinate => Nicotinate D-ribonucleotide. Nicotinate D-ribonucleotide + Diphosphate + CO2 <=> Quinolinate + 5-Phospho-alpha-D-ribose 1-diphosphate (R03348, EC 2.4.2.19). Catalysed by nicotinate-nucleotide pyrophosphorylase (carboxylating): Ththe16_1003.
Step 4: Nicotinate D-ribonucleotide <=> Deamino-NAD+. ATP + Nicotinate D-ribonucleotide <=> Diphosphate + Deamino-NAD+ (R03005, EC 2.7.7.18). Catalysed by nicotinate-nucleotide adenylyltransferase: Ththe16_1797.
Step 5: Deamino-NAD+ => NAD+. ATP + Deamino-NAD+ + Ammonia <=> AMP + Diphosphate + NAD+ (R00189, EC 6.3.1.5). Catalysed by NAD+ synthase: Ththe16_1902.

Further reactions
* Succinate semialdehyde => Succinate. Succinate semialdehyde + NAD+ + H2O <=> Succinate + NADH + H+ (R00713, EC 1.2.1.16). Catalysed by succinate-semialdehyde dehydrogenase / glutarate-semialdehyde dehydrogenase: Ththe16_1013.
* Succinate semialdehyde => Succinate. Succinate semialdehyde + NADP+ + H2O <=> Succinate + NADPH + H+ (R00714, EC 1.2.1.16, 1.2.1.79). Catalysed by succinate-semialdehyde dehydrogenase / glutarate-semialdehyde dehydrogenase: Ththe16_1013.
* Nicotinate D-ribonucleotide <=> Nicotinate. Nicotinate D-ribonucleotide + Diphosphate + ADP + Orthophosphate <=> Nicotinate + 5-Phospho-alpha-D-ribose 1-diphosphate + ATP + H2O + H+ (R01724, EC 6.3.4.21). Catalysed by nicotinate phosphoribosyltransferase: Ththe16_0623.
* Nicotinate D-ribonucleotide => Nicotinate D-ribonucleoside. Nicotinate D-ribonucleotide + H2O <=> Nicotinate D-ribonucleoside + Orthophosphate (R03346, EC 3.1.3.5). Catalysed by 5'/3'-nucleotidase: Ththe16_0019, Ththe16_2297; 5'-nucleotidase / UDP-sugar diphosphatase: Ththe16_1340.
* Nicotinate D-ribonucleoside <=> Nicotinate. Nicotinate D-ribonucleoside + Orthophosphate <=> Nicotinate + alpha-D-Ribose 1-phosphate + H+ (R02295, EC 2.4.2.1). Catalysed by purine-nucleoside phosphorylase: Ththe16_0564; purine-nucleoside phosphorylase: Ththe16_1446.
* Nicotinamide D-ribonucleotide <=> NAD+. ATP + Nicotinamide D-ribonucleotide <=> Diphosphate + NAD+ (R00137, EC 2.7.7.18). Catalysed by nicotinate-nucleotide adenylyltransferase: Ththe16_1797.
* NAD+ => Nicotinamide. NAD+ + Histone N6-acetyl-L-lysine + H2O <=> Nicotinamide + Histone-L-lysine + O-Acetyl-ADP-ribose + H+ (R10633, EC 2.3.1.286). Catalysed by NAD-dependent protein deacetylase/lipoamidase: Ththe16_1402.
* NAD+ => Nicotinamide. NAD+ + Protein N6-acetyl-L-lysine + H2O <=> Nicotinamide + Protein lysine + O-Acetyl-ADP-ribose + H+ (R10634, EC 2.3.1.286). Catalysed by NAD-dependent protein deacetylase/lipoamidase: Ththe16_1402.
* NAD+ <=> NADP+. NADPH + NAD+ + H+ <=> NADP+ + NADH + H+ (R13176, EC 7.1.1.1). Catalysed by proton-translocating NAD(P)+ transhydrogenase subunit alpha: pntAB (Ththe16_0184), Ththe16_0185; proton-translocating NAD(P)+ transhydrogenase subunit beta: Ththe16_0183.
* Nicotinamide D-ribonucleotide => Nicotinamide-beta-riboside. Nicotinamide D-ribonucleotide + H2O <=> Nicotinamide-beta-riboside + Orthophosphate (R02323, EC 3.1.3.5). Catalysed by 5'/3'-nucleotidase: Ththe16_0019, Ththe16_2297; 5'-nucleotidase / UDP-sugar diphosphatase: Ththe16_1340.
* Nicotinamide-beta-riboside <=> Nicotinamide. Nicotinamide-beta-riboside + Orthophosphate <=> Nicotinamide + alpha-D-Ribose 1-phosphate (R02294, EC 2.4.2.1). Catalysed by purine-nucleoside phosphorylase: Ththe16_0564; purine-nucleoside phosphorylase: Ththe16_1446.

Modules complete in this genome
* NAD biosynthesis, aspartate => quinolinate => NAD (M00115)
